SRR9205582.asm1 (Gibbons-Lab/2021_microbiome_course_data): genome-scale metabolic model of an organism or community that the file does not name
File SRR9205582.asm1.xml.gz in the GitHub repository Gibbons-Lab/2021_microbiome_course_data.
Description: This model was built with CarveMe version 1.5.1

The model has 2321 reactions, 1439 metabolites and 590 genes. Metabolites by compartment: cytosol 971, periplasm 238, extracellular space 230.
The model file names no subsystems; reactions are grouped by the subsystem or pathway that their identifiers have in BiGG, VMH, KEGG or MetaCyc, so a group may be only a fragment of its pathway.

Subsystems (reactions, genes):
- Exchange and demand reactions: 224, 0
- Transport, Inner Membrane: 187, 68
- Transport: 142, 79
- Cofactor and Prosthetic Group Biosynthesis: 125, 112
- Glycerophospholipid metabolism: 110, 13
- Alternate Carbon Metabolism: 107, 70
- Nucleotide Salvage Pathway: 96, 39
- Transport, Outer Membrane Porin: 83, 5
- PHAs Metabolism: 75, 3
- Reactions with no subsystem: 50, 30
- Inorganic Ion Transport and Metabolism: 47, 49
- Transport, extracellular: 44, 24
- Cell Envelope Biosynthesis: 43, 25
- Arginine and proline metabolism: 39, 22
- Amino Acid Metabolism: 37, 24
- Transport, Outer Membrane: 31, 4
- Nucleotide Metabolism: 31, 11
- Glycolysis / Gluconeogenesis: 29, 39
- Purine and Pyrimidine Biosynthesis: 28, 29
- Membrane Lipid Metabolism: 27, 6
- Methionine Metabolism: 27, 19
- Oxidative Phosphorylation: 27, 33
- Murein Recycling: 25, 12
- Tyrosine, Tryptophan, and Phenylalanine Metabolism: 24, 26
- Valine, leucine, and isoleucine metabolism: 21, 18
- Amino acids and related molecules: 20, 11
- Cofactor and Prosthetic Group Metabolism: 20, 18
- Cysteine Metabolism: 18, 19
- Fatty Acid Metabolism: 18, 6
- Threonine and Lysine Metabolism: 17, 18
- Citric Acid Cycle: 16, 17
- Folate Metabolism: 16, 19
- Transport, solvent extrusion: 15, 8
- Pyruvate metabolism: 14, 17
- Nitrogen metabolism: 14, 12
- Butanoate metabolism: 13, 11
- Histidine metabolism: 13, 16
- Glycine and Serine Metabolism: 12, 14
- Murein Biosynthesis: 11, 8
- ATP-driven transport: 11, 8
- Xenobiotic tolerance: 11, 4
- Pentose phosphate pathway: 11, 13
- Glycine, serine and threonine metabolism: 9, 11
- Fructose and mannose metabolism: 8, 9
- Purine metabolism: 8, 4
- Carbohydrate Metabolism: 8, 5
- Lysine metabolism: 8, 5
- Alternate Carbon and Nitrogen source, Amines and Polyamines Metabolism: 8, 1
- Polyprenyl Metabolism: 8, 4
- Metabolite Repair: 8, 1
- Lipid Metabolism: 7, 4
- Transport, ABC system: 7, 12
- Alternate Carbon, Levulinate Metabolism: 7, 1
- Vitamins and Cofactor Biosynthesis: 7, 7
- Valine, leucine and isoleucine degradation: 7, 6
- Lysine biosynthesis: 6, 4
- Energy Production and Conversion: 6, 5
- Selenoamino acid metabolism: 6, 5
- Carbohydrates and related molecules: 6, 5
- Starch and sucrose metabolism: 6, 5
- Terpenoid backbone biosynthesis: 6, 6
- Iron uptake and metabolism: 6, 4
- Glutamate metabolism: 6, 10
- Central Metabolism: 5, 8
- Aromatic Compounds Degradation, B Ketoadipate pathway: 5, 0
- Glyoxylate Metabolism: 5, 4
- 4 hydroxyphenylacetate catabolism: 5, 1
- Alanine and Aspartate Metabolism: 5, 9
- Galactose metabolism: 5, 4
- Pyrimidine metabolism: 5, 3
- Folate biosynthesis: 5, 3
- Fatty acid activation: 5, 3
- Anaplerotic Reactions: 5, 5
- Nucleotides and nucleic acids: 4, 5
- Methylglyoxal Metabolism: 4, 9
- Lipids: 4, 7
- Nucleotides: 4, 3
- Transport of unknown mechanism: 4, 0
- TCA cycle: 4, 5
- Sulfur metabolism: 4, 2
- Heavy Metal Tolerance: 4, 1
- Secondary transporters: 4, 1
- Glyoxylate and dicarboxylate metabolism: 4, 6
- Sterol Biosynthesis: 4, 1
- Fatty acid synthesis: 4, 6
- Amino acid metabolism: Valine, Leucine and Isoleucine biosynthesis: 3, 4
- Riboflavin metabolism: 3, 5
- Vitamin B12 and protoheme metabolism: 3, 1
- Aromatic Compound degradation: 3, 2
- Redox Metabolism: 3, 3
- Energy Metabolism: 3, 9
- Alternate Carbon and Nitrogen source, D Amino acids Metabolism: 3, 1
- One carbon pool by folate: 3, 6
- Pyrimidine catabolism: 3, 1
- Channel-type facilitator: 3, 5
- Inositol phosphate metabolism: 3, 1
- Vitamin B6 metabolism: 3, 2
- Glycolysis: 2, 2
- Pantothenate and CoA biosynthesis: 2, 2
- Ubiquinone and other terpenoid-quinone biosynthesis: 2, 2
- Alanine, aspartate and glutamate metabolism: 2, 3
- Benzoate degradation: 2, 1
- Phosphonate and phosphinate metabolism: 2, 1
- Thiamine metabolism: 2, 2
- Coenzymes and prosthetic groups: 2, 2
- Arabinogalactan biosynthesis: 2, 1
- Other Amino Acid Metabolism: 2, 2
- Phenylalanine, tyrosine and tryptophan biosynthesis: 2, 3
- beta-Alanine metabolism: 2, 2
- Nicotinate and nicotinamide metabolism: 2, 1
- ROS Detoxification: 2, 2
- Alternate Carbon, Ascorbate and Aldarate Metabolism: 2, 1
- Cholesterol metabolism: 2, 4
- Mannan Metabolism: 2, 1
- Lysine degradation: 2, 1
- Tyrosine metabolism: 2, 1
- Respiratory chain: 2, 12
- Cell Wall/Membrane/Envelope Metabolism: 2, 2
- Mannitol Metabolism: 2, 1
- NAD Metabolism: 2, 1
- Biomass and maintenance functions: 2, 2
- Tryptophan metabolism: 2, 4
- Gluconeogenesis: 2, 3
- Inorganic polyphosphates metabolism: 2, 1
- Purine metabolism (De novo): 2, 2
- PEP-dependent transporter: 2, 1
- Aminosugar metabolism: 2, 2
- 1 2 Propanediol Catabolism: 1, 0
- Urea cycle and metabolism of amino groups: 1, 0
- Cofactor and Prosthetic Group Biosynthesis, Thiamine Metabolism: 1, 0
- PHB byosynthesis: 1, 1
- Alternate Carbon, Butanediol Metabolism: 1, 3
- Vitamins & Cofactor Biosynthesis: 1, 1
- Amino acid metabolism: Cysteine and Methionine metabolism: 1, 1
- IMP Biosynthesis: 1, 1
- Stickland Reaction: 1, 2
- Glycerolipid metabolism: 1, 4
- Ubiquinone Biosynthesis: 1, 1
- Cofactor and Prosthetic Group Biosynthesis, Pantothenate and CoA Biosynthesis: 1, 1
- Pentose and glucuronate interconversions: 1, 1
- Cell Envelope Biosynthesis, Cellulose Metabolism: 1, 0
- Other function: 1, 1
- Membrane bioenergetics: 1, 3
- Alternate Carbon and Nitrogen source, Ectoine Metabolism: 1, 1
- UTP/CTP de novo Synthesis: 1, 1
- Pyrimidine Biosynthesis: 1, 1
- Methionine Salvage: 1, 0
- Fatty Acid Degradation: 1, 3
- Methane metabolism: 1, 2
- Putative Transporters: 1, 1
- Photorespiration/Glyoxylate Degredation: 1, 1
- Calvin cycle/Pentose phosphate pathway: 1, 0
- Glutathione metabolism: 1, 1
- Hydrogen production: 1, 2
- Phenylacetyl-CoA pathway: 1, 1
- Teichoic acid biosynthesis: 1, 2
- Sulfite metabolism: 1, 0
- Citrate cycle (TCA cycle): 1, 1
- Fatty acid elongation: 1, 6
- Cofactor biosynthesis: Folate biosynthesis: 1, 2
- Oxidoreduction of electron transfer metabolites: 1, 2
- Other: 1, 0
- Nitrite metabolism: 1, 1
- Aromatic Acid Breakdown: 1, 1
- Porphyrin and chlorophyll metabolism: 1, 1
- Phenylalanine metabolism: 1, 0
- Aromatic Compounds Degradation, Phenylacetyl CoA Catabolom: 1, 0
- Glyoxylate Biosynthesis: 1, 0
- Propanoate metabolism: 1, 1
- CoA Biosynthesis: 1, 2
- Translation: 1, 1
- Pyridoxine Metabolism: 1, 1
- Phosphate and sulfur: 1, 2
- Sulfur Cysteine and methionine metabolism: 1, 1
- Thiamin Biosynthesis: 1, 1
- Amino sugar and nucleotide sugar metabolism: 1, 1
- UREA CYCLE: 1, 1

Biomass reaction Biomass reaction: 0.000223 10-Formyltetrahydrofolate + 0.513689 L-Alanine + 0.000223 S-Adenosyl-L-methionine + 0.295792 L-Arginine + 0.241055 L-Asparagine + 0.241055 L-Aspartate + 54.1248 ATP + 0.005205 Calcium + 0.005205 Chloride + 0.000576 Coenzyme A + 0.0001 Co2+ + 0.133508 CTP + 0.000709 Copper + 0.09158 L-Cysteine + 0.026166 DATP + 0.027017 DCTP + 0.027017 DGTP + 0.026166 DTTP + 0.000223 Flavin adenine dinucleotide oxidized + 0.006715 Fe2+ + 0.007808 Iron (Fe3+) + 0.26316 L-Glutamine + 0.26316 L-Glutamate + 0.612638 Glycine + 0.215096 GTP + 48.6015 H2O + 0.094738 L-Histidine + 0.290529 L-Isoleucine + 0.195193 Potassium + 0.450531 L-Leucine + 0.343161 L-Lysine + 0.153686 L-Methionine + 0.008675 Magnesium + 0.000223 5,10-Methylenetetrahydrofolate + 0.000691 Manganese + 0.0001 Menaquinol 8 + 0.001831 Nicotinamide adenine dinucleotide + 0.000447 Nicotinamide adenine dinucleotide phosphate + 0.185265 L-Phenylalanine + 0.221055 L-Proline + 0.000223 Pyridoxal 5'-phosphate + 0.000223 Riboflavin C17H20N4O6 + 0.215792 L-Serine + 0.004338 Sulfate + 0.000223 5,6,7,8-Tetrahydrofolate + 0.000223 Thiamine diphosphate + 0.253687 L-Threonine + 0.056843 L-Tryptophan + 0.137896 L-Tyrosine + 0.1 Undecaprenyl-diphospho-N-acetylmuramoyl-(N-acetylglucosamine)-L-ala-D-glu-meso-2,6-diaminopimeloyl-D-ala-D-ala + 0.144104 UTP + 0.423162 L-Valine + 0.000341 Zinc => 53.95 ADP + 53.95 H+ + 53.9457 Phosphate + 0.773903 Diphosphate